filtered-Reactions.tbl (DriesClose/Validation-PaRMMoSaHN): odd iso-branched-chain fatty acid biosynthesis
Organism: an organism or community that the file does not name
25 reactions and 6 genes.

reaction | equation | compartment | EC | gene rule | PMID
L-Leucine:2-oxoglutarate aminotransferase | 2-Oxoglutarate + L-Leucine ⇌ L-Glutamate + 4MOP | cytosol | 2.6.1.42 | NOEMGP_12645 | -
L-Valine:2-oxoglutarate aminotransferase | 2-Oxoglutarate + L-Valine ⇌ L-Glutamate + 3-Methyl-2-oxobutanoate | cytosol | 2.6.1.42 | NOEMGP_12645 | -
L-Isoleucine:2-oxoglutarate aminotransferase | 2-Oxoglutarate + L-Isoleucine ⇌ L-Glutamate + 3MOP | cytosol | 2.6.1.42 | NOEMGP_12645 | -
(S)-3-methyl-2-oxopentanoate:NAD+ 2-oxidoreductase (CoA-methylbutanoylating) | NAD + CoA + 3MOP → CO2 + NADH + 2-Methylbutyryl-CoA | cytosol | 1.2.1.25 | NOEMGP_03850 or NOEMGP_05915 | -
3-methyl-2-oxobutanoate:NAD+ oxidoreductase (CoA-mehtylpropanoylating) | NAD + CoA + 3-Methyl-2-oxobutanoate → CO2 + NADH + Isobutyryl-CoA | cytosol | 1.2.1.25 | NOEMGP_03850 or NOEMGP_05915 | -
4-methyl-2-oxopentanoate:NAD+ oxidoreductase (CoA-mehtylpropanoylating) | NAD + CoA + 4MOP → CO2 + NADH + Isovaleryl-CoA | cytosol | 1.2.1.25 | NOEMGP_03850 or NOEMGP_05915 | -
(3R)-3-Hydroxypalmitoyl-[acyl-carrier-protein]:NADP+ oxidoreductase | NADP + R-3-hydroxypalmitoyl-acyl-carrierprotein- ⇌ H+ + NADPH + 3-oxohexadecanoyl-acp | cytosol | 1.1.1.100 | NOEMGP_14435 | -
(3R)-3-Hydroxyhexanoyl-[acyl-carrier-protein]:NADP+ oxidoreductase | NADP + D-3-Hydroxyhexanoyl-[acp] ⇌ H+ + NADPH + 3-Oxohexanoyl-[acp] | cytosol | 1.1.1.100 | NOEMGP_14435 | -
(3R)-3-Hydroxybutanoyl-[acyl-carrier protein]:NADP+ oxidoreductase | NADP + (R)-3-Hydroxybutanoyl-[acyl-carrier protein] ⇌ H+ + NADPH + Acetoacetyl-ACP | cytosol | 1.1.1.100 | NOEMGP_14435 | -
(3R)-3-Hydroxydodecanoyl-[acyl-carrier-protein]:NADP+ oxidoreductase | NADP + D-3-Hydroxydodecanoyl-[acp] ⇌ H+ + NADPH + 3-oxododecanoyl-acp | cytosol | 1.1.1.100 | NOEMGP_14435 | -
(3R)-3-Hydroxyoctanoyl-[acyl-carrier-protein]:NADP+ oxidoreductase | NADP + (R)-3-Hydroxyoctanoyl-[acyl-carrier protein] ⇌ H+ + NADPH + 3-oxooctanoyl-acp | cytosol | 1.1.1.100 | NOEMGP_14435 | -
(3R)-3-Hydroxytetradecanoyl-[acyl-carrier-protein]:NADP+ oxidoreductase | NADP + HMA ⇌ H+ + NADPH + 3-oxotetradecanoyl-acp | cytosol | 1.1.1.100 | NOEMGP_14435 | -
Octanoyl-[acyl-carrier protein]:malonyl-[acyl-carrier-protein] C-acyltransferase (decarboxylating) | H+ + Octanoyl-ACP + Malonyl-acyl-carrierprotein- → CO2 + 3-oxodecanoyl-acp + ACP | cytosol | 2.3.1.179, 2.3.1.41 | NOEMGP_14415 or NOEMGP_14440 | -
(3R)-3-Hydroxydecanoyl-[acyl-carrier-protein]:NADP+ oxidoreductase | H+ + NADPH + 3-oxodecanoyl-acp → NADP + (R)-3-Hydroxydecanoyl-[acyl-carrier protein] | cytosol | 1.1.1.100 | NOEMGP_14435 | -
Tetradecanoyl-[acyl-carrier protein]:malonyl-[acyl-carrier-protein] C-acyltransferase (decarboxylating) | H+ + Malonyl-acyl-carrierprotein- + Myristoyl-ACP → CO2 + 3-oxohexadecanoyl-acp + ACP | cytosol | 2.3.1.179, 2.3.1.41 | NOEMGP_14415 or NOEMGP_14440 | -
dodecanoyl-[acyl-carrier-protein]:malonyl-[acyl-carrier-protein] C-acyltransferase (decarboxylating) | H+ + Malonyl-acyl-carrierprotein- + Dodecanoyl-ACP → CO2 + 3-oxotetradecanoyl-acp + ACP | cytosol | 2.3.1.179, 2.3.1.41 | NOEMGP_14415 or NOEMGP_14440 | -
butyryl-[acyl-carrier protein]:malonyl-[acyl-carrier-protein] C-acyltransferase (decarboxylating) | H+ + Malonyl-acyl-carrierprotein- + Butyryl-ACP → CO2 + 3-Oxohexanoyl-[acp] + ACP | cytosol | 2.3.1.179, 2.3.1.41 | NOEMGP_14415 or NOEMGP_14440 | -
Acyl-[acyl-carrier-protein]:malonyl-[acyl-carrier-protein] C-acyltransferase (decarboxylating) | H+ + Malonyl-acyl-carrierprotein- + Acetyl-ACP → CO2 + Acetoacetyl-ACP + ACP | cytosol | 2.3.1.179, 2.3.1.41 | NOEMGP_14415 or NOEMGP_14440 | -
Decanoyl-[acyl-carrier protein]:malonyl-[acyl-carrier-protein] C-acyltransferase (decarboxylating) | H+ + Malonyl-acyl-carrierprotein- + Decanoyl-ACP → CO2 + 3-oxododecanoyl-acp + ACP | cytosol | 2.3.1.179, 2.3.1.41 | NOEMGP_14415 or NOEMGP_14440 | -
hexanoyl-[acyl-carrier protein]:malonyl-[acyl-carrier-protein] C-acyltransferase (decarboxylating) | H+ + Malonyl-acyl-carrierprotein- + Hexanoyl-ACP → CO2 + 3-oxooctanoyl-acp + ACP | cytosol | 2.3.1.179, 2.3.1.41 | NOEMGP_14415 or NOEMGP_14440 | -
3-oxoacyl-[acyl-carrier-protein] reductase (n-C12:1) | H+ + NADPH + 3-oxo-cis-dodec-5-enoyl-[acyl-carrier protein] ⇌ NADP + (R)-3-hydroxy-cis-dodec-5-enoyl-[acyl-carrier protein] | cytosol | 1.1.1.100 | NOEMGP_14435 | -
3-oxoacyl-[acyl-carrier-protein] reductase (n-C14:1) | H+ + NADPH + 3-oxo-cis-myristol-7-eoyl-[acyl-carrier protein] ⇌ NADP + (R)-3-hydroxy-cis-myristol-7-eoyl-[acyl-carrier protein] | cytosol | 1.1.1.100 | NOEMGP_14435 | -
3-oxoacyl-[acyl-carrier-protein] reductase (n-C16:1) | H+ + NADPH + 3-oxo-cis-palm-9-eoyl-[acyl-carrier protein] ⇌ NADP + (R)-3-hydroxy-cis-palm-9-eoyl-[acyl-carrier protein] | cytosol | 1.1.1.100 | NOEMGP_14435 | -
3-oxoacyl-[acyl-carrier-protein] reductase (n-C18:0) | H+ + NADPH + 3-Oxooctadecanoyl-[acyl-carrier protein] ⇌ NADP + R-3-Hydroxyoctadecanoyl-acyl-carrierprotein- | cytosol | 1.1.1.100 | NOEMGP_14435 | -
3-oxoacyl-[acyl-carrier-protein] reductase (n-C18:1) | H+ + NADPH + 3-oxo-cis-vacc-11-enoyl-[acyl-carrier protein] ⇌ NADP + (R)-3-hydroxy-cis-vacc-11-enoyl-[acyl-carrier protein] | cytosol | 1.1.1.100 | NOEMGP_14435 | -

Genes: NOEMGP_12645, NOEMGP_03850, NOEMGP_05915, NOEMGP_14435, NOEMGP_14415, NOEMGP_14440